DDT degradation in an organism or community that the file does not name
Subsystem of S84_minglc_871_04-11-2021 (andreas-wagner-uzh/community-assembly-2022), a genome-scale metabolic model of an organism or community that the file does not name. It holds 3 reactions.
The model file names no subsystems; reactions are grouped by the subsystem or pathway that their identifiers have in BiGG, VMH, KEGG or MetaCyc, so a group may be only a fragment of its pathway.

1. rxn03565 (R05251)
   H2O + DDOH <=> 4 H+ + DDA  (cytosol)

2. rxn03580 (R05268)
   H+ + DDE <=> cl + DDMU  (cytosol)

3. rxn03565 (R05481)
   H2O + DDOH => 4 H+ + DDA  (cytosol)